Other in Saccharomyces cerevisiae S288C
Subsystem of iTO977 (Fxe/biomodels), a genome-scale metabolic model of Saccharomyces cerevisiae S288C. It holds 11 reactions and 6 genes.

- E-3-carboxyl-2-pentenedioate 5-methyl ester_C7H8O6 + S-adenosyl-L-homocysteine_C14H20N6O5S -> trans-Aconitate_C6H6O6 + S-adenosyl-L-methionine_C15H22N6O5S in the cytoplasm. trans-aconitate 3-methyltransferase, encoded by TMT1 [YER175C].
- Hydrogen peroxide_H2O2 + Reduced thioredoxin -> Oxidized thioredoxin in the mitochondrion. hydrogen peroxide reductase (thioredoxin), mitochondrial, encoded by PRX1 [YBL064C] and TRX3 [YCR083W].
- 0.000302 phosphatidylserine_C8H12NO10PR2 + 8.3e-05 phosphatidylethanolamines_C7H12NO8PR2 + 7.5e-05 inositol-mannose-P-inositol-P-P-ceramide + 0.001656 1-phosphatidyl-1D-myo-inositols_C11H17O13PR2 + 9e-06 inositol-mannose-P-inositol-P-D-ceramide + 0.003618 triglycerides_C6H5O6R3 + 1.5e-05 zymosterol_C27H44O + 0.00166 phosphatidylcholines_C10H19NO8PR2 + 4.6e-05 4,4-dimethylzymosterol_C29H48O + 6.8e-05 fecosterol_C28H46O + 0.000723 acyl acids + 6.2e-05 episterol_C28H46O + 0.000167 ergosta-5,7,22,24(28)-tetraen-3beta-ol_C28H42O + 0.005155 ergosterol_C28H44O + 0.004632 ergosterol ester_C29H43O2R + 7.4e-05 lanosterol_C30H50O -> lipids in the cytoplasm. Model-specific reaction, used to group lipid formation for biomass production (nitrogen limited), no gene assigned. Closed in the default model.
- 0.004 dTMP_C10H15N2O8P + 0.231 L-glutamine_C5H10N2O3 + 0.963 1,3-beta-D-glucan + 0.231 L-glutamate_C5H9NO4 + 0.044 L-cysteine_C3H7NO2S + 0.04 GMP_C10H14N5O8P + 0.04 AMP_C10H14N5O7P + 0.039 CMP_C9H14N3O8P + 0.204 L-lysine_C6H14N2O2 + 0.044 L-methionine_C5H11NO2S + 0.118 L-proline_C5H9NO2 + 0.092 L-phenylalanine_C9H11NO2 + 0.994 mannan_C6H10O5 + 0.004 dAMP_C10H14N5O6P + 0.153 L-aspartate_C4H7NO4 + 0.153 L-asparagine_C4H8N2O3 + 0.098 L-arginine_C6H14N4O2 + 0.02 sulfate_H2O4S + 0.252 L-alanine_C3H7NO2 + 0.085 alpha,alpha-trehalose_C12H22O11 + 0.16 L-threonine_C4H9NO3 + 0.052 UMP_C9H13N2O9P + 0.028 L-tryptophan_C11H12N2O2 + 0.071 L-histidine_C6H9N3O2 + 0.225 L-serine_C3H7NO3 + lipids + 0.003 dCMP_C9H14N3O7P + 0.667 glycogen_C24H42O21 + 0.142 L-isoleucine_C6H13NO2 + 0.278 glycine_C2H5NO2 + 59.276 ATP_C10H16N5O13P3 + 0.207 L-leucine_C6H13NO2 + 0.068 L-tyrosine_C9H11NO3 + 0.18657 L-valine_C5H11NO2 + 0.003 dGMP_C10H14N5O7P -> biomass + 59.305 phosphate_H3O4P + 59.276 ADP_C10H15N5O10P2 in the cytoplasm. Biomass production, nitrogen limited, no gene assigned.
- phosphate_H3O4P + ADP_C10H15N5O10P2 -> ATP_C10H16N5O13P3 in the cytoplasm. Model-specific reaction, used to affect ATP levels by converting ADT to ATP, no gene assigned. Closed in the default model.
- 0.003587 dTMP_C10H15N2O8P + 0.268 L-glutamine_C5H10N2O3 + 1.1358 1,3-beta-D-glucan + 0.268 L-glutamate_C5H9NO4 + 0.04288 L-cysteine_C3H7NO2S + 0.051 GMP_C10H14N5O8P + 0.051 AMP_C10H14N5O7P + 0.05 CMP_C9H14N3O8P + 0.23942 L-lysine_C6H14N2O2 + 0.050027 L-methionine_C5H11NO2S + 0.12864 L-proline_C5H9NO2 + 0.11435 L-phenylalanine_C9H11NO2 + 0.82099 mannan_C6H10O5 + 0.003587 dAMP_C10H14N5O6P + 0.17152 L-aspartate_C4H7NO4 + 0.17152 L-asparagine_C4H8N2O3 + 0.13579 L-arginine_C6H14N4O2 + 0.02 sulfate_H2O4S + 0.35734 L-alanine_C3H7NO2 + 0.023371 alpha,alpha-trehalose_C12H22O11 + 0.19653 L-threonine_C4H9NO3 + 0.067 UMP_C9H13N2O9P + 0.028 L-tryptophan_C11H12N2O2 + 0.075041 L-histidine_C6H9N3O2 + 0.25371 L-serine_C3H7NO3 + lipids + 0.002432 dCMP_C9H14N3O7P + 0.51852 glycogen_C24H42O21 + 0.17152 L-isoleucine_C6H13NO2 + 0.32518 glycine_C2H5NO2 + 59.276 ATP_C10H16N5O13P3 + 0.25014 L-leucine_C6H13NO2 + 0.096481 L-tyrosine_C9H11NO3 + 0.25728 L-valine_C5H11NO2 + 0.002432 dGMP_C10H14N5O7P -> biomass + 59.305 phosphate_H3O4P + 59.276 ADP_C10H15N5O10P2 in the cytoplasm. Biomass production, carbon limited, no gene assigned.
- 0.000373 phosphatidylserine_C8H12NO10PR2 + 0.000697 phosphatidylethanolamines_C7H12NO8PR2 + 0.000351 inositol-mannose-P-inositol-P-P-ceramide + 0.001531 1-phosphatidyl-1D-myo-inositols_C11H17O13PR2 + 6.6e-05 inositol-mannose-P-inositol-P-D-ceramide + 0.000781 triglycerides_C6H5O6R3 + 1.5e-05 zymosterol_C27H44O + 0.002884 phosphatidylcholines_C10H19NO8PR2 + 5.6e-05 4,4-dimethylzymosterol_C29H48O + 0.000114 fecosterol_C28H46O + 0.000206 acyl acids + 9.6e-05 episterol_C28H46O + 0.000125 ergosta-5,7,22,24(28)-tetraen-3beta-ol_C28H42O + 0.005603 ergosterol_C28H44O + 0.000812 ergosterol ester_C29H43O2R + 3.2e-05 lanosterol_C30H50O -> lipids in the cytoplasm. Model-specific reaction, used to group lipid formation for biomass production (carbon limited), no gene assigned.
- NADP(+)_C21H28N7O17P3 -> NADPH_C21H30N7O17P3 in the cytoplasm. Model-specific reaction, used to affect NADPH levels by converting NADP+ to NADPH, no gene assigned. Closed in the default model.
- NAD(+)_C21H27N7O14P2 -> NADH_C21H29N7O14P2 in the cytoplasm. Model-specific reaction, used to affect NADH levels by converting NAD+ to NADH, no gene assigned. Closed in the default model.
- 2',3'-Cyclic AMP_C10H12N5O6P <-> Adenosine 2'-phosphate_C10H14N5O7P in the cytoplasm. ADP-ribose 2,3-cyclic phosphodiesterase, encoded by CPD1 [YGR247W].
- 2-Deoxy-D-glucose 6-phosphate_C6H13O8P -> phosphate_H3O4P + 2-Deoxy-D-glucose_C6H12O5 in the cytoplasm. 2-deoxyglucose-6-phosphatase, encoded by DOG2 [YHR043C] or DOG1 [YHR044C].

Genes: TMT1, PRX1, TRX3, CPD1, DOG2, DOG1